Path2Models BMID000000140747: Aminobenzoate degradation
Organism: Geobacter lovleyi (strain ATCC BAA-1151 / DSM 17278 / SZ)
3 reactions and 5 genes.
The model assigns no subsystems; reactions are grouped by the KEGG pathway of their KEGG reaction, so a group may be only a fragment of its pathway. Arrows are two-way because the pipeline did not curate directions.

1. benzoate:CoA ligase (AMP-forming) (MNXR9744_i), EC 6.2.1.25
   diphosphate(3-) + AMP + benzoyl-CoA <-> CoA + benzoate + ATP  (intracellular)
   Genes: Glov_2397 or MetaCyc_GH32_2436_MONOMER

2. 4-Nitrophenyl phosphate phosphohydrolase (MNXR6332_i), EC 3.1.3.1, 3.1.3.2, 3.1.3.41
   H2O + 4-nitrophenyl phosphate <-> H(+) + 4-nitrophenolate + phosphate  (intracellular)
   Genes: Glov_0596

3. (S)-3-Hydroxybutanoyl-CoA hydro-lyase (MNXR1863_i), EC 4.2.1.-, 4.2.1.116, 4.2.1.17, 4.2.1.55
   H2O + crotonoyl-CoA(4-) <-> (S)-3-hydroxybutanoyl-CoA(4-)  (intracellular)
   Genes: Glov_2905 or MetaCyc_GH32_2950_MONOMER

Genes: Glov_2397, MetaCyc_GH32_2436_MONOMER, Glov_0596, Glov_2905, MetaCyc_GH32_2950_MONOMER